A KEGG organism pathway
Organism: Acaryochloris marina (Prokaryotes > Bacteria > Cyanobacteriota > Acaryochloris)
The steps and any description are KEGG's general ones. This genome's genes are matched to them by orthology.

Reaction sequence 1
1. CO2 + D-Ribulose 1,5-bisphosphate => 3-Phospho-D-glycerate. D-Ribulose 1,5-bisphosphate + CO2 + H2O <=> 2 3-Phospho-D-glycerate (R00024, EC 4.1.1.39). Catalysed by ribulose-bisphosphate carboxylase large chain: rbcL (AM1_1785); ribulose-bisphosphate carboxylase small chain: rbcS (AM1_1783).
2. 3-Phospho-D-glycerate <=> 3-Phospho-D-glyceroyl phosphate. ATP + 3-Phospho-D-glycerate <=> ADP + 3-Phospho-D-glyceroyl phosphate (R01512, EC 2.7.2.3). Catalysed by phosphoglycerate kinase: pgk (AM1_0637).
3. 3-Phospho-D-glyceroyl phosphate <=> D-Glyceraldehyde 3-phosphate. D-Glyceraldehyde 3-phosphate + Orthophosphate + NAD+ <=> 3-Phospho-D-glyceroyl phosphate + NADH + H+ (R01061, EC 1.2.1.12, 1.2.1.59). Catalysed by glyceraldehyde 3-phosphate dehydrogenase (phosphorylating): gapA (AM1_0949); glyceraldehyde-3-phosphate dehydrogenase (NAD(P)+) (phosphorylating): gapA (AM1_4369). Alternatively: D-Glyceraldehyde 3-phosphate + Orthophosphate + NADP+ <=> 3-Phospho-D-glyceroyl phosphate + NADPH + H+ (R01063, EC 1.2.1.59). Catalysed by glyceraldehyde-3-phosphate dehydrogenase (NAD(P)+) (phosphorylating): gapA.
4. D-Glyceraldehyde 3-phosphate <=> Glycerone phosphate (R01015, EC 5.3.1.1). Catalysed by triosephosphate isomerase (TIM): tpiA (AM1_4389).
5. D-Glyceraldehyde 3-phosphate + Glycerone phosphate <=> D-Fructose 1,6-bisphosphate. D-Fructose 1,6-bisphosphate <=> Glycerone phosphate + D-Glyceraldehyde 3-phosphate (R01068, EC 4.1.2.13). Catalysed by fructose-bisphosphate aldolase, class I: AM1_3372; fructose-bisphosphate aldolase, class II: fba (AM1_1506).
6. D-Fructose 1,6-bisphosphate => D-Fructose 6-phosphate. D-Fructose 1,6-bisphosphate + H2O <=> D-Fructose 6-phosphate + Orthophosphate (R00762, EC 3.1.3.11). Catalysed by fructose-1,6-bisphosphatase I: fbp (AM1_2875), fbp (AM1_6321); fructose-1,6-bisphosphatase II / sedoheptulose-1,7-bisphosphatase: glpX (AM1_2283), glpX (AM1_5758).
7. D-Fructose 6-phosphate + D-Glyceraldehyde 3-phosphate <=> D-Erythrose 4-phosphate + D-Xylulose 5-phosphate (R01067, EC 2.2.1.1). Catalysed by transketolase: tktA (AM1_5521).
8. D-Erythrose 4-phosphate + Glycerone phosphate => Sedoheptulose 1,7-bisphosphate. Sedoheptulose 1,7-bisphosphate <=> Glycerone phosphate + D-Erythrose 4-phosphate (R01829, EC 4.1.2.13). Catalysed by fructose-bisphosphate aldolase, class I: AM1_3372; fructose-bisphosphate aldolase, class II: fba.
9. From the product of step 7: D-Erythrose 4-phosphate + D-Fructose 6-phosphate <=> Sedoheptulose 7-phosphate + D-Glyceraldehyde 3-phosphate. Sedoheptulose 7-phosphate + D-Glyceraldehyde 3-phosphate <=> D-Erythrose 4-phosphate + D-Fructose 6-phosphate (R08575, EC 2.2.1.2). Catalysed by transaldolase: AM1_1655, tal (AM1_2876), tal (AM1_6011); transaldolase / glucose-6-phosphate isomerase: tal (AM1_6318).
10. From the product of step 8: Sedoheptulose 1,7-bisphosphate => Sedoheptulose 7-phosphate. Sedoheptulose 1,7-bisphosphate + H2O <=> Sedoheptulose 7-phosphate + Orthophosphate (R01845, EC 3.1.3.11, 3.1.3.37). Catalysed by fructose-1,6-bisphosphatase II / sedoheptulose-1,7-bisphosphatase: glpX.
11. Sedoheptulose 7-phosphate + D-Glyceraldehyde 3-phosphate <=> D-Ribose 5-phosphate + D-Xylulose 5-phosphate (R01641, EC 2.2.1.1). Catalysed by transketolase: tktA.
12. D-Ribose 5-phosphate <=> D-Ribulose 5-phosphate (R01056, EC 5.3.1.6). Catalysed by ribose 5-phosphate isomerase A: rpiA (AM1_2415); ribose 5-phosphate isomerase B: rpiB (AM1_6263).
13. From the product of step 11: D-Xylulose 5-phosphate <=> D-Ribulose 5-phosphate. D-Ribulose 5-phosphate <=> D-Xylulose 5-phosphate (R01529, EC 5.1.3.1). Catalysed by ribulose-phosphate 3-epimerase: rpe (AM1_1399).
14. D-Ribulose 5-phosphate => D-Ribulose 1,5-bisphosphate. ATP + D-Ribulose 5-phosphate <=> ADP + D-Ribulose 1,5-bisphosphate (R01523, EC 2.7.1.19). Catalysed by phosphoribulokinase: prk (AM1_4913).

Reaction sequence 2
1. alpha-D-Glucose => alpha-D-Glucose 6-phosphate. ATP + alpha-D-Glucose <=> ADP + alpha-D-Glucose 6-phosphate (R01786, EC 2.7.1.2). Catalysed by glucokinase: glk (AM1_0140); glucokinase: AM1_2913. Alternatively: Polyphosphate + alpha-D-Glucose <=> Polyphosphate + alpha-D-Glucose 6-phosphate (R02189, EC 2.7.1.63). Catalysed by polyphosphate glucokinase: ppgK (AM1_3815).
2. alpha-D-Glucose 6-phosphate <=> D-Fructose 6-phosphate (R13199, EC 5.3.1.9). Catalysed by glucose-6-phosphate isomerase: pgi (AM1_4272); transaldolase / glucose-6-phosphate isomerase: tal.
3. D-Fructose 6-phosphate => D-Fructose 1,6-bisphosphate. ATP + D-Fructose 6-phosphate <=> ADP + D-Fructose 1,6-bisphosphate (R00756, EC 2.7.1.11). Catalysed by ATP-dependent phosphofructokinase / diphosphate-dependent phosphofructokinase: pfkA (AM1_3947), pfkA (AM1_D0143).
4. D-Fructose 1,6-bisphosphate <=> Glycerone phosphate + D-Glyceraldehyde 3-phosphate. Reaction R01068 (AM1_3372, fba), as in step 5 of reaction sequence 1.
5. Glycerone phosphate <=> D-Glyceraldehyde 3-phosphate. Reaction R01015 (tpiA), as in step 4 of reaction sequence 1.
6. D-Glyceraldehyde 3-phosphate <=> 3-Phospho-D-glyceroyl phosphate. Reaction R01061 (gapA), as in step 3 of reaction sequence 1. Alternatively: Reaction R01063 (gapA), as in step 3 of reaction sequence 1.
7. 3-Phospho-D-glyceroyl phosphate <=> 3-Phospho-D-glycerate. Reaction R01512 (pgk), as in step 2 of reaction sequence 1.
8. 3-Phospho-D-glycerate <=> 2-Phospho-D-glycerate. 2-Phospho-D-glycerate <=> 3-Phospho-D-glycerate (R01518, EC 5.4.2.12). Catalysed by 2,3-bisphosphoglycerate-independent phosphoglycerate mutase: gpmI (AM1_1643).
9. 2-Phospho-D-glycerate <=> Phosphoenolpyruvate. 2-Phospho-D-glycerate <=> Phosphoenolpyruvate + H2O (R00658, EC 4.2.1.11). Catalysed by enolase 1/2/3: eno (AM1_3978).
10. Phosphoenolpyruvate => Pyruvate. ATP + Pyruvate <=> ADP + Phosphoenolpyruvate (R00200, EC 2.7.1.40). Catalysed by pyruvate kinase: AM1_0444, pykF (AM1_0950), pykF (AM1_3315).

Reaction sequence 3
1. beta-D-Glucose 6-phosphate => D-Glucono-1,5-lactone 6-phosphate. beta-D-Glucose 6-phosphate + NADP+ <=> D-Glucono-1,5-lactone 6-phosphate + NADPH + H+ (R02736, EC 1.1.1.363, 1.1.1.49). Catalysed by glucose-6-phosphate 1-dehydrogenase: zwf (AM1_2877), zwf (AM1_6320). Alternatively: beta-D-Glucose 6-phosphate + NAD+ <=> D-Glucono-1,5-lactone 6-phosphate + NADH + H+ (R10907, EC 1.1.1.363). Catalysed by glucose-6-phosphate 1-dehydrogenase: zwf.
2. D-Glucono-1,5-lactone 6-phosphate => 6-Phospho-D-gluconate. D-Glucono-1,5-lactone 6-phosphate + H2O <=> 6-Phospho-D-gluconate (R02035, EC 3.1.1.31). Catalysed by 6-phosphogluconolactonase: pgl (AM1_2637).
3. 6-Phospho-D-gluconate => D-Ribulose 5-phosphate. 6-Phospho-D-gluconate + NADP+ <=> D-Ribulose 5-phosphate + CO2 + NADPH + H+ (R01528, EC 1.1.1.44). Catalysed by 6-phosphogluconate dehydrogenase: gnd (AM1_2091), gnd (AM1_6319). Alternatively: 6-Phospho-D-gluconate + NAD+ <=> D-Ribulose 5-phosphate + CO2 + NADH + H+ (R10221, EC 1.1.1.343). Catalysed by 6-phosphogluconate dehydrogenase: gnd.
4. D-Ribulose 5-phosphate <=> D-Xylulose 5-phosphate. Reaction R01529 (rpe), as in step 13 of reaction sequence 1.
5. From the product of step 3: D-Ribulose 5-phosphate <=> D-Ribose 5-phosphate. Reaction R01056 (rpiA, rpiB), as in step 12 of reaction sequence 1.
6. D-Ribose 5-phosphate + D-Xylulose 5-phosphate <=> Sedoheptulose 7-phosphate + D-Glyceraldehyde 3-phosphate. Reaction R01641 (tktA), as in step 11 of reaction sequence 1.
7. Sedoheptulose 7-phosphate + D-Glyceraldehyde 3-phosphate <=> D-Erythrose 4-phosphate + D-Fructose 6-phosphate. Reaction R08575 (AM1_1655, tal), as in step 9 of reaction sequence 1.
8. D-Erythrose 4-phosphate + D-Xylulose 5-phosphate <=> D-Fructose 6-phosphate + D-Glyceraldehyde 3-phosphate. Reaction R01067 (tktA), as in step 7 of reaction sequence 1.
9. D-Fructose 6-phosphate <=> alpha-D-Glucose 6-phosphate. Reaction R13199 (pgi, tal), as in step 2 of reaction sequence 2.
10. alpha-D-Glucose 6-phosphate <=> beta-D-Glucose 6-phosphate (R02739, EC 5.3.1.9). Catalysed by glucose-6-phosphate isomerase: pgi; transaldolase / glucose-6-phosphate isomerase: tal.

Reaction sequence 4
1. Oxaloacetate + Acetyl-CoA <=> Citrate. Citrate + CoA <=> Acetyl-CoA + H2O + Oxaloacetate (R00351, EC 2.3.3.1, 2.3.3.5). Catalysed by citrate synthase: gltA (AM1_2157), gltA (AM1_4002).
2. Citrate => Isocitrate. Citrate <=> cis-Aconitate + H2O (R01325, EC 4.2.1.3). Catalysed by aconitate hydratase 2 / 2-methylisocitrate dehydratase: acnB (AM1_1630). Then: Isocitrate <=> cis-Aconitate + H2O (R01900, EC 4.2.1.3). Catalysed by aconitate hydratase 2 / 2-methylisocitrate dehydratase: acnB. Alternatively: Citrate <=> Isocitrate (R01324, EC 4.2.1.3). Catalysed by aconitate hydratase 2 / 2-methylisocitrate dehydratase: acnB.
3. Isocitrate => 2-Oxoglutarate. Isocitrate + NADP+ <=> Oxalosuccinate + NADPH + H+ (R01899, EC 1.1.1.42). Catalysed by isocitrate dehydrogenase: icd (AM1_5754). Then: Oxalosuccinate <=> 2-Oxoglutarate + CO2 (R00268, EC 1.1.1.42). Catalysed by isocitrate dehydrogenase: icd. Alternatively: Isocitrate + NADP+ <=> 2-Oxoglutarate + CO2 + NADPH + H+ (R00267, EC 1.1.1.42). Catalysed by isocitrate dehydrogenase: icd. Alternatively: Isocitrate + NAD+ <=> 2-Oxoglutarate + CO2 + NADH + H+ (R00709, EC 1.1.1.41). Catalysed by isocitrate dehydrogenase (NAD+): icd (AM1_5753).

Reaction sequence 5
1. Glycine + Lipoylprotein <=> [Protein]-S8-aminomethyldihydrolipoyllysine + CO2 (R03425, EC 1.4.4.2). Catalysed by glycine cleavage system P protein (glycine dehydrogenase): gcvP (AM1_5955).
2. [Protein]-S8-aminomethyldihydrolipoyllysine + Tetrahydrofolate <=> Dihydrolipoylprotein + 5,10-Methylenetetrahydrofolate + Ammonia (R04125, EC 2.1.2.10). Catalysed by glycine cleavage system T protein (aminomethyltransferase): gcvT (AM1_1532).
3. Dihydrolipoylprotein => Lipoylprotein. Dihydrolipoylprotein + NAD+ <=> Lipoylprotein + NADH + H+ (R03815, EC 1.8.1.4). Catalysed by dihydrolipoyl dehydrogenase: lpdA (AM1_4361).
4. From the substrate of step 2: Glycine + Tetrahydrofolate => Ammonia + 5,10-Methylenetetrahydrofolate. Glycine + Tetrahydrofolate + NAD+ <=> 5,10-Methylenetetrahydrofolate + Ammonia + CO2 + NADH + H+ (R01221, EC 1.4.1.27). Catalysed by glycine cleavage system P protein (glycine dehydrogenase): gcvP; dihydrolipoyl dehydrogenase: lpdA; glycine cleavage system T protein (aminomethyltransferase): gcvT; glycine cleavage system H protein: gcvH (AM1_1531).

Reaction sequence 6
1. Pyruvate + Thiamin diphosphate => 2-(alpha-Hydroxyethyl)thiamine diphosphate. Pyruvate + Thiamin diphosphate <=> 2-(alpha-Hydroxyethyl)thiamine diphosphate + CO2 (R00014, EC 1.2.4.1). Catalysed by pyruvate dehydrogenase E1 component subunit alpha: pdhA (AM1_1352); pyruvate dehydrogenase E1 component subunit beta: pdhB (AM1_0696).
2. 2-(alpha-Hydroxyethyl)thiamine diphosphate + Enzyme N6-(lipoyl)lysine <=> [Dihydrolipoyllysine-residue acetyltransferase] S-acetyldihydrolipoyllysine + Thiamin diphosphate (R03270, EC 1.2.4.1). Catalysed by pyruvate dehydrogenase E1 component subunit alpha: pdhA; pyruvate dehydrogenase E1 component subunit beta: pdhB.
3. [Dihydrolipoyllysine-residue acetyltransferase] S-acetyldihydrolipoyllysine => Acetyl-CoA + Enzyme N6-(dihydrolipoyl)lysine. Acetyl-CoA + Enzyme N6-(dihydrolipoyl)lysine <=> CoA + [Dihydrolipoyllysine-residue acetyltransferase] S-acetyldihydrolipoyllysine (R02569, EC 2.3.1.12). Catalysed by pyruvate dehydrogenase E2 component (dihydrolipoyllysine-residue acetyltransferase): AM1_3571.
- Alternative to steps 1-3: Pyruvate => Acetyl-CoA. Pyruvate + CoA + NAD+ <=> Acetyl-CoA + CO2 + NADH + H+ (R00209, EC 1.2.1.104). Catalysed by pyruvate dehydrogenase E1 component subunit alpha: pdhA; pyruvate dehydrogenase E1 component subunit beta: pdhB; dihydrolipoyl dehydrogenase: lpdA; pyruvate dehydrogenase E2 component (dihydrolipoyllysine-residue acetyltransferase): AM1_3571. Alternatively: 2 Reduced ferredoxin + Acetyl-CoA + CO2 + 2 H+ <=> 2 Oxidized ferredoxin + Pyruvate + CoA (R01196, EC 1.2.7.1). Catalysed by pyruvate-ferredoxin/flavodoxin oxidoreductase: nifJ (AM1_D0258). Alternatively: Pyruvate + CoA + Oxidized flavodoxin <=> Acetyl-CoA + CO2 + Reduced flavodoxin (R10866, EC 1.2.8.1). Catalysed by pyruvate-ferredoxin/flavodoxin oxidoreductase: nifJ.
4. Enzyme N6-(dihydrolipoyl)lysine => Enzyme N6-(lipoyl)lysine. Enzyme N6-(dihydrolipoyl)lysine + NAD+ <=> Enzyme N6-(lipoyl)lysine + NADH + H+ (R07618, EC 1.8.1.4). Catalysed by dihydrolipoyl dehydrogenase: lpdA.

Reaction sequence 7
1. L-Serine => O-Acetyl-L-serine. L-Serine + Acetyl-CoA <=> O-Acetyl-L-serine + CoA (R00586, EC 2.3.1.30). Catalysed by serine O-acetyltransferase: cysE (AM1_0935), cysE (AM1_1002).
2. O-Acetyl-L-serine + Hydrogen sulfide => L-Cysteine. O-Acetyl-L-serine + Hydrogen sulfide <=> L-Cysteine + Acetate (R00897, EC 2.5.1.47). Catalysed by cysteine synthase: cysK (AM1_2417), AM1_5090, cysK (AM1_A0303).

Reaction sequence 8
1. Phosphoenolpyruvate + CO2 => Oxaloacetate. Orthophosphate + Oxaloacetate <=> H2O + Phosphoenolpyruvate + CO2 (R00345, EC 4.1.1.31). Catalysed by phosphoenolpyruvate carboxylase: ppc (AM1_4560).
2. Oxaloacetate <=> (S)-Malate. (S)-Malate + NAD+ <=> Oxaloacetate + NADH + H+ (R00342, EC 1.1.1.37). Catalysed by malate dehydrogenase: mdh (AM1_2135).

Reaction sequence 9 (genes listed for only part of it)
1. Acetyl-CoA <=> Pyruvate. Reaction R01196 (nifJ), as in the alternative to steps 1-3 of reaction sequence 6. Alternatively: Reaction R10866 (nifJ), as in the alternative to steps 1-3 of reaction sequence 6.
2. Pyruvate => Phosphoenolpyruvate. ATP + Pyruvate + H2O <=> AMP + Phosphoenolpyruvate + Orthophosphate (R00199, EC 2.7.9.2). Catalysed by pyruvate, water dikinase: ppsA (AM1_0440), ppsA (AM1_1645), AM1_2347, ppsA (AM1_D0156).
3. Phosphoenolpyruvate => Oxaloacetate. Reaction R00345 (ppc), as in step 1 of reaction sequence 8.
4. Oxaloacetate <=> (S)-Malate. Reaction R00342 (mdh), as in step 2 of reaction sequence 8.
5. (S)-Malate <=> Fumarate. (S)-Malate <=> Fumarate + H2O (R01082, EC 4.2.1.2). Catalysed by fumarate hydratase, class II: fumC (AM1_1394).
6. Fumarate <=> Succinate. Quinone + Succinate <=> Hydroquinone + Fumarate (R02164, EC 1.3.5.1). Catalysed by succinate dehydrogenase flavoprotein subunit: sdhA (AM1_2784); succinate dehydrogenase iron-sulfur subunit: frdB (AM1_3667); succinate dehydrogenase cytochrome b subunit: AM1_5526.
7. Succinate <=> Succinyl-CoA. Reaction R00405. No gene is listed for this step.
8. Succinyl-CoA <=> 2-Oxoglutarate. Reaction R01197. No gene is listed for this step.
9. 2-Oxoglutarate <=> Isocitrate. Reaction R00267 (icd), as in step 3 of reaction sequence 4.
10. Isocitrate => cis-Aconitate. Reaction R01900 (acnB), as in step 2 of reaction sequence 4.
11. cis-Aconitate => Citrate. Reaction R01325 (acnB), as in step 2 of reaction sequence 4.
12. Citrate => (3S)-Citryl-CoA. Reaction R01322. No gene is listed for this step.
13. (3S)-Citryl-CoA => Oxaloacetate + Acetyl-CoA. Reaction R00354. No gene is listed for this step.

Reaction sequence 10 (genes listed for only part of it)
1. D-Ribulose 1,5-bisphosphate => 2-Phosphoglycolate + 3-Phospho-D-glycerate. D-Ribulose 1,5-bisphosphate + Oxygen <=> 3-Phospho-D-glycerate + 2-Phosphoglycolate (R03140, EC 4.1.1.39). Catalysed by ribulose-bisphosphate carboxylase large chain: rbcL; ribulose-bisphosphate carboxylase small chain: rbcS.
2. 2-Phosphoglycolate => Glycolate. Reaction R01334. No gene is listed for this step.
3. Glycolate + Oxygen => Glyoxylate + Hydrogen peroxide. Reaction R00475. No gene is listed for this step.
4. Hydrogen peroxide => Oxygen. Reaction R00009. No gene is listed for this step.
5. From the product of step 3: Glyoxylate + L-Glutamate => 2-Oxoglutarate + Glycine. Glycine + 2-Oxoglutarate <=> Glyoxylate + L-Glutamate (R00372, EC 2.6.1.44). Catalysed by alanine-glyoxylate transaminase / serine-glyoxylate transaminase / serine-pyruvate transaminase: AM1_2262.
- Alternative to step 5: Glyoxylate => Glycine. L-Alanine + Glyoxylate <=> Pyruvate + Glycine (R00369, EC 2.6.1.44). Catalysed by alanine-glyoxylate transaminase / serine-glyoxylate transaminase / serine-pyruvate transaminase: AM1_2262.
6. Glycine => L-Serine. 5,10-Methylenetetrahydrofolate + Glycine + H2O <=> Tetrahydrofolate + L-Serine (R00945, EC 2.1.2.1). Catalysed by glycine hydroxymethyltransferase: glyA (AM1_1938).
7. L-Serine + Glyoxylate <=> Hydroxypyruvate + Glycine (R00588, EC 2.6.1.45). Catalysed by alanine-glyoxylate transaminase / serine-glyoxylate transaminase / serine-pyruvate transaminase: AM1_2262.
8. Hydroxypyruvate => D-Glycerate. Reaction R01388 or R01392. No gene is listed for this step.
9. D-Glycerate => 3-Phospho-D-glycerate. ATP + D-Glycerate <=> ADP + 3-Phospho-D-glycerate (R01514, EC 2.7.1.31). Catalysed by D-glycerate 3-kinase: AM1_2113.
10. From the product of step 7: Glycine => Ammonia. Reaction R01221 (gcvP, lpdA, gcvT, gcvH), as in step 4 of reaction sequence 5.

Reaction sequence 11 (genes listed for only part of it)
1. 3-Phospho-D-glycerate => 3-Phosphonooxypyruvate. 3-Phospho-D-glycerate + NAD+ <=> 3-Phosphonooxypyruvate + NADH + H+ (R01513, EC 1.1.1.95). Catalysed by D-3-phosphoglycerate dehydrogenase / 2-oxoglutarate reductase: serA (AM1_1274).
2. 3-Phosphonooxypyruvate => O-Phospho-L-serine. O-Phospho-L-serine + 2-Oxoglutarate <=> 3-Phosphonooxypyruvate + L-Glutamate (R04173, EC 2.6.1.52). Catalysed by phosphoserine aminotransferase: AM1_2154.
3. O-Phospho-L-serine => L-Serine. Reaction R00582. No gene is listed for this step.

Further reactions
- Acetyl-CoA => Malonyl-CoA. ATP + Acetyl-CoA + HCO3- <=> ADP + Orthophosphate + Malonyl-CoA (R00742, EC 6.4.1.2). Catalysed by acetyl-CoA carboxylase, biotin carboxylase subunit: accC (AM1_2122); acetyl-CoA carboxylase carboxyl transferase subunit alpha: accA (AM1_5633); acetyl-CoA carboxylase carboxyl transferase subunit beta: accD (AM1_3882); acetyl-CoA carboxylase biotin carboxyl carrier protein: accB (AM1_3932).
- (S)-3-Hydroxybutanoyl-CoA <=> Acetoacetyl-CoA. (S)-3-Hydroxybutanoyl-CoA + NAD+ <=> Acetoacetyl-CoA + NADH + H+ (R01975, EC 1.1.1.35). Catalysed by 3-hydroxyacyl-CoA dehydrogenase: AM1_2148.
- (S)-Malate <=> Pyruvate. (S)-Malate + NAD+ <=> Pyruvate + CO2 + NADH + H+ (R00214, EC 1.1.1.38). Catalysed by malate dehydrogenase (oxaloacetate-decarboxylating): AM1_3904.
- Acetate <=> Acetyl phosphate. ATP + Acetate <=> ADP + Acetyl phosphate (R00315, EC 2.7.2.1). Catalysed by acetate kinase: ackA (AM1_0445).
- Acetate => Acetyl-CoA. ATP + Acetate + CoA <=> AMP + Diphosphate + Acetyl-CoA (R00235, EC 6.2.1.1). Catalysed by acetyl-CoA synthetase: acsA (AM1_2748).
- 10-Formyltetrahydrofolate => 5,10-Methenyltetrahydrofolate. 5,10-Methenyltetrahydrofolate + H2O <=> 10-Formyltetrahydrofolate + H+ (R01655, EC 3.5.4.9). Catalysed by methylenetetrahydrofolate dehydrogenase (NADP+) / methenyltetrahydrofolate cyclohydrolase: folD (AM1_4855), AM1_C0293.
- 5,10-Methenyltetrahydrofolate => 5,10-Methylenetetrahydrofolate. 5,10-Methylenetetrahydrofolate + NADP+ <=> 5,10-Methenyltetrahydrofolate + NADPH (R01220, EC 1.5.1.5). Catalysed by methylenetetrahydrofolate dehydrogenase (NADP+) / methenyltetrahydrofolate cyclohydrolase: folD, AM1_C0293.
- 5,10-Methylenetetrahydrofolate => 5-Methyltetrahydrofolate. 5-Methyltetrahydrofolate + NAD+ <=> 5,10-Methylenetetrahydrofolate + NADH + H+ (R07168, EC 1.5.1.54). Catalysed by methylenetetrahydrofolate reductase (NADH): AM1_0791.
- 2-Dehydro-3-deoxy-6-phospho-D-gluconate <=> D-Glyceraldehyde 3-phosphate + Pyruvate (R05605, EC 4.1.2.14). Catalysed by 2-dehydro-3-deoxyphosphogluconate aldolase / (4S)-4-hydroxy-2-oxoglutarate aldolase: eda (AM1_4889).
- D-Ribose 5-phosphate <=> 5-Phospho-alpha-D-ribose 1-diphosphate. ATP + D-Ribose 5-phosphate <=> AMP + 5-Phospho-alpha-D-ribose 1-diphosphate (R01049, EC 2.7.6.1). Catalysed by ribose-phosphate pyrophosphokinase: prsA (AM1_0807).
- (Z)-But-2-ene-1,2,3-tricarboxylate <=> (2S,3R)-3-Hydroxybutane-1,2,3-tricarboxylate. (2S,3R)-3-Hydroxybutane-1,2,3-tricarboxylate <=> (Z)-But-2-ene-1,2,3-tricarboxylate + H2O (R04425, EC 4.2.1.99). Catalysed by aconitate hydratase 2 / 2-methylisocitrate dehydratase: acnB.
- 2-Oxoglutarate => Succinyl-CoA. 2-Oxoglutarate + CoA + NAD+ <=> Succinyl-CoA + CO2 + NADH + H+ (R08549, EC 1.2.1.105). Catalysed by dihydrolipoyl dehydrogenase: lpdA.
- alpha-D-Glucose 6-phosphate <=> beta-D-Fructose 6-phosphate (R02740, EC 5.3.1.9). Catalysed by glucose-6-phosphate isomerase: pgi; transaldolase / glucose-6-phosphate isomerase: tal.
- L-Serine => Ammonia + Pyruvate. L-Serine <=> Pyruvate + Ammonia (R00220, EC 4.3.1.19). Catalysed by threonine dehydratase: ilvA (AM1_4462).
- D-Gluconic acid => 6-Phospho-D-gluconate. ATP + D-Gluconic acid <=> ADP + 6-Phospho-D-gluconate (R01737, EC 2.7.1.12). Catalysed by gluconokinase: gntK (AM1_4094).
- Formaldehyde => Formate. S-Formylglutathione + H2O <=> Formate + Glutathione (R00527, EC 3.1.2.12). Catalysed by S-formylglutathione hydrolase: AM1_5939.
- Formaldehyde => Formate. S-(Hydroxymethyl)glutathione + NAD+ <=> S-Formylglutathione + NADH + H+ (R06983, EC 1.1.1.284). Catalysed by S-(hydroxymethyl)glutathione dehydrogenase / alcohol dehydrogenase: AM1_2463.
- Formamide => Formate + Ammonia. Formamide + H2O <=> Formate + Ammonia (R00524, EC 3.5.1.49). Catalysed by formamidase: fmdA (AM1_5994), amiE (AM1_B0119).

The pathway described above: Carbon metabolism - Acaryochloris marina
KEGG pathway amr01200
Class: Pathway map

Carbon metabolism is the most basic aspect of life. This map presents an overall view of central carbon metabolism, where the number of carbons is shown for each compound denoted by a circle, excluding a cofactor (CoA, CoM, THF, or THMPT) that is replaced by an asterisk. The map contains carbon utilization pathways of glycolysis (map00010), pentose phosphate pathway (map00030), and citrate cycle (map00020), and six known carbon fixation pathways (map00710 and map00720) as well as some pathways of methane metabolism (map00680). The six carbon fixation pathways are: (1) reductive pentose phosphate cycle (Calvin cycle) in plants and cyanobacteria that perform oxygenic photosynthesis, (2) reductive citrate cycle in photosynthetic green sulfur bacteria and some chemolithoautotrophs, (3) 3-hydroxypropionate bi-cycle in photosynthetic green nonsulfur bacteria, two variants of 4-hydroxybutyrate pathways in Crenarchaeota called (4) hydroxypropionate-hydroxybutyrate cycle and (5) dicarboxylate-hydroxybutyrate cycle, and (6) reductive acetyl-CoA pathway in methanogenic bacteria.

Modules complete in this genome
- Cysteine biosynthesis, serine => cysteine (M00021)
- Citrate cycle, first carbon oxidation, oxaloacetate => 2-oxoglutarate (M00010)
- Glycolysis, core module involving three-carbon compounds (M00002)
- Pentose phosphate pathway (Pentose phosphate cycle) (M00004)
- PRPP biosynthesis, ribose-5P => PRPP (M00005)
- Pentose phosphate pathway, oxidative phase, glucose-6P => ribulose-5P (M00006)
- Glycolysis (Embden-Meyerhof pathway), glucose => pyruvate (M00001)
- Pentose phosphate pathway, non-oxidative phase, fructose-6P => ribose-5P (M00007)
- Glycine cleavage system (M00621)
- CAM (Crassulacean acid metabolism), dark (M00168)
- Pyruvate oxidation, pyruvate => acetyl-CoA (M00307)
- Reductive pentose phosphate cycle (Calvin cycle) (M00165)
